One subsystem of EMBL GEMs Bordetella genomosp 13 AU7206, a genome-scale metabolic model of Bordetella genomosp 13 AU7206: 3 reactions and 8 genes.
The model file names no subsystems; reactions are grouped by the subsystem or pathway that their identifiers have in BiGG, VMH, KEGG or MetaCyc, so a group may be only a fragment of its pathway.

- Crotonoyl-CoA + H+ + NADH => Butanoyl-CoA + NAD+ in the cytosol. Acyl-CoA dehydrogenase (butanoyl-CoA) (EC 1.3.99.2), encoded by WP_086077109.1 or WP_086078015.1 or WP_086078254.1.
- H+ + Trans-Hex-2-enoyl-CoA + NADH => Hexanoyl-CoA (n-C6:0CoA) + NAD+ in the cytosol. Acyl-CoA dehydrogenase (hexanoyl-CoA) (EC 1.3.1.44), encoded by WP_086077109.1 or WP_086078015.1 or WP_086078254.1 or WP_086078700.1.
- ATP + CoA + Tetradecanoate (n-C14:0) => AMP + Diphosphate + Tetradecanoyl-CoA (n-C14:0CoA) in the cytosol. Fatty acid  CoA ligase  tetradecanoate, encoded by WP_086078487.1 or WP_086078613.1 or WP_086078674.1 or WP_086080445.1.

Genes: WP_086077109.1, WP_086078015.1, WP_086078254.1, WP_086078700.1, WP_086078487.1, WP_086078613.1, WP_086078674.1, WP_086080445.1

Subsystem: Fatty Acid Degradation